MGYG000311580.gff (ParkinsonLab/ChickenGIT_modeling): PWY-8440
Organism: an organism or community that the file does not name
4 reactions and 2 genes.

- NAD + 1,2-Ethanediol ⇌ H+ + NADH + Glycolaldehyde in the cytosol. 1,2-Ethanediol:NAD+ oxidoreductase (EC 1.1.1.77), encoded by MGYG000311580_15_29660_27102 or MGYG000311580_24_28456_27317.
- NAD + 1,2-Propanediol ⇌ H+ + NADH + L-Lactaldehyde in the cytosol. Propane-1,2-diol:NAD+ oxidoreductase (EC 1.1.1.77), encoded by MGYG000311580_15_29660_27102 or MGYG000311580_24_28456_27317.
- NAD + (2S)-propane-1,2-diol ⇌ H+ + NADH + L-Lactaldehyde in the cytosol. (S)-Propane-1,2-diol:NAD+ oxidoreductase (EC 1.1.1.77), encoded by MGYG000311580_15_29660_27102 or MGYG000311580_24_28456_27317.
- NAD + (R)-1,2-Propanediol ⇌ H+ + NADH + D-Lactaldehyde in the cytosol. (R)-Propane-1,2-diol:NAD+ oxidoreductase (EC 1.1.1.77), encoded by MGYG000311580_15_29660_27102 or MGYG000311580_24_28456_27317.